One subsystem of Model Exported from COBRA Toolbox (hongzhonglu/yeast_GEM_multi_omics_analysis), a genome-scale metabolic model of Saccharomyces cerevisiae S288C: 33 reactions and 12 genes.

1. cis-prenyltransferase step 01
   farnesyl diphosphate + isopentenyl diphosphate => diphosphate + geranylgeranyl diphosphate  (cytoplasm)
   Genes: RER2 [YBR002C] or SRT1 [YMR101C]

2. cis-prenyltransferase step 02
   geranylgeranyl diphosphate + isopentenyl diphosphate => diphosphate + pentaprenyl diphosphate  (cytoplasm)
   Genes: RER2 [YBR002C] or SRT1 [YMR101C]

3. cis-prenyltransferase step 03
   isopentenyl diphosphate + pentaprenyl diphosphate => diphosphate + hexaprenyl diphosphate  (cytoplasm)
   Genes: RER2 [YBR002C] or SRT1 [YMR101C]

4. cis-prenyltransferase step 04
   hexaprenyl diphosphate + isopentenyl diphosphate => diphosphate + heptaprenyl diphosphate  (cytoplasm)
   Genes: RER2 [YBR002C] or SRT1 [YMR101C]

5. cis-prenyltransferase step 05
   heptaprenyl diphosphate + isopentenyl diphosphate => diphosphate + octaprenyl diphosphate  (cytoplasm)
   Genes: RER2 [YBR002C] or SRT1 [YMR101C]

6. cis-prenyltransferase step 06
   isopentenyl diphosphate + octaprenyl diphosphate => diphosphate + nonaprenyl diphosphate  (cytoplasm)
   Genes: RER2 [YBR002C] or SRT1 [YMR101C]

7. cis-prenyltransferase step 07
   isopentenyl diphosphate + nonaprenyl diphosphate => decaprenyl diphosphate + diphosphate  (cytoplasm)
   Genes: RER2 [YBR002C] or SRT1 [YMR101C]

8. cis-prenyltransferase step 08
   decaprenyl diphosphate + isopentenyl diphosphate => diphosphate + undecaprenyl diphosphate  (cytoplasm)
   Genes: RER2 [YBR002C] or SRT1 [YMR101C]

9. cis-prenyltransferase step 09
   isopentenyl diphosphate + undecaprenyl diphosphate => diphosphate + dodecaprenyl diphosphate  (cytoplasm)
   Genes: RER2 [YBR002C] or SRT1 [YMR101C]

10. cis-prenyltransferase step 10
   dodecaprenyl diphosphate + isopentenyl diphosphate => diphosphate + tridecaprenyl diphosphate  (cytoplasm)
   Genes: RER2 [YBR002C] or SRT1 [YMR101C]

11. cis-prenyltransferase step 11
   isopentenyl diphosphate + tridecaprenyl diphosphate => diphosphate + tetradecaprenyl diphosphate  (cytoplasm)
   Genes: RER2 [YBR002C] or SRT1 [YMR101C]

12. cis-prenyltransferase step 12
   isopentenyl diphosphate + tetradecaprenyl diphosphate => diphosphate + pentadecaprenyl diphosphate  (cytoplasm)
   Genes: RER2 [YBR002C] or SRT1 [YMR101C]

13. cis-prenyltransferase step 13
   isopentenyl diphosphate + pentadecaprenyl diphosphate => diphosphate + hexadecaprenyl diphosphate  (cytoplasm)
   Genes: RER2 [YBR002C] or SRT1 [YMR101C]

14. cis-prenyltransferase step 14
   hexadecaprenyl diphosphate + isopentenyl diphosphate <=> diphosphate + heptadecaprenyl diphosphate  (cytoplasm)
   Genes: RER2 [YBR002C] or SRT1 [YMR101C]

15. cis-prenyltransferase step 15
   heptadecaprenyl diphosphate + isopentenyl diphosphate <=> diphosphate + octadecaprenyl diphosphate  (cytoplasm)
   Genes: RER2 [YBR002C] or SRT1 [YMR101C]

16. cis-prenyltransferase step 16
   isopentenyl diphosphate + octadecaprenyl diphosphate => diphosphate + nonadecaprenyl diphosphate  (cytoplasm)
   Genes: RER2 [YBR002C] or SRT1 [YMR101C]

17. cis-prenyltransferase step 17
   isopentenyl diphosphate + nonadecaprenyl diphosphate => diphosphate + icosaprenyl diphosphate  (cytoplasm)
   Genes: RER2 [YBR002C] or SRT1 [YMR101C]

18. cis-prenyltransferase step 18
   icosaprenyl diphosphate + isopentenyl diphosphate => diphosphate + henicosaprenyl diphosphate  (cytoplasm)
   Genes: RER2 [YBR002C] or SRT1 [YMR101C]

19. cis-prenyltransferase step 19
   henicosaprenyl diphosphate + isopentenyl diphosphate => diphosphate + docosaprenyl diphosphate  (cytoplasm)
   Genes: RER2 [YBR002C] or SRT1 [YMR101C]

20. hydroxymethylglutaryl CoA synthase
   acetoacetyl-CoA + acetyl-CoA + H2O => 3-hydroxy-3-methylglutaryl-CoA + CoA + H+  (cytoplasm)
   Genes: ERG13 [YML126C]
   Note: alternative MetaNetX ID MNXR100660 (PR #220)

21. hydroxymethylglutaryl CoA reductase
   3-hydroxy-3-methylglutaryl-CoA + 2 H+ + 2 NADPH => (R)-mevalonate + CoA + 2 NADP(+)  (cytoplasm)
   Genes: HMG2 [YLR450W] or HMG1 [YML075C]
   Note: alternative MetaNetX ID MNXR100659 (PR #220)

22. mevalonate kinase (atp)
   (R)-mevalonate + ATP => (R)-5-phosphomevalonic acid + ADP + H+  (cytoplasm)
   Genes: ERG12 [YMR208W]

23. phosphomevalonate kinase
   (R)-5-phosphomevalonic acid + ATP => (R)-5-diphosphomevalonic acid + ADP  (cytoplasm)
   Genes: ERG8 [YMR220W]

24. mevalonate pyrophoshate decarboxylase
   (R)-5-diphosphomevalonic acid + ATP => ADP + CO2 + isopentenyl diphosphate + phosphate  (cytoplasm)
   Genes: MVD1 [YNR043W]

25. dimethylallyltranstransferase
   isopentenyl diphosphate + prenyl diphosphate(3-) => diphosphate + geranyl diphosphate  (cytoplasm)
   Genes: ERG20 [YJL167W]

26. geranyltranstransferase
   geranyl diphosphate + isopentenyl diphosphate => farnesyl diphosphate + diphosphate  (cytoplasm)
   Genes: ERG20 [YJL167W]

27. farnesyltranstransferase
   farnesyl diphosphate + isopentenyl diphosphate => geranylgeranyl diphosphate + diphosphate  (cytoplasm)
   Genes: BTS1 [YPL069C]

28. isopentenyl-diphosphate D-isomerase
   isopentenyl diphosphate <=> prenyl diphosphate(3-)  (cytoplasm)
   Genes: IDI1 [YPL117C]

29. mevalonate kinase (ctp)
   (R)-mevalonate + CTP => (R)-5-phosphomevalonic acid + CDP + H+  (cytoplasm)
   Genes: ERG12 [YMR208W]

30. mevalonate kinase (gtp)
   (R)-mevalonate + GTP => (R)-5-phosphomevalonic acid + GDP + H+  (cytoplasm)
   Genes: ERG12 [YMR208W]

31. mevalonate kinase (UTP)
   (R)-mevalonate + UTP => (R)-5-phosphomevalonic acid + H+ + UDP  (cytoplasm)
   Genes: ERG12 [YMR208W]

32. hydroxymethylglutaryl CoA synthase
   acetoacetyl-CoA + acetyl-CoA + H2O => 3-hydroxy-3-methylglutaryl-CoA + CoA + H+  (cytoplasm)
   Genes: ERG13 [YML126C]

33. trans-pentaprenyltranstransferase
   isopentenyl diphosphate + pentaprenyl diphosphate => diphosphate + hexaprenyl diphosphate  (cytoplasm)
   Genes: COQ1 [YBR003W]

Subsystem: Terpenoid backbone biosynthesis